Porphyrin and chlorophyll metabolism in Bacteroides sp. An322 & UBA1451 (metagenomic species pangenome msp_0736c)
Subsystem of Gut microbiome atlas model msp_0736c, a genome-scale metabolic model of Bacteroides sp. An322 & UBA1451 (metagenomic species pangenome msp_0736c). It holds 18 reactions.
The model file names no subsystems; reactions are grouped by the subsystem or pathway that their identifiers have in BiGG, VMH, KEGG or MetaCyc, so a group may be only a fragment of its pathway.

reaction | equation | compartment | EC | gene rule | PMID
rxn00029: 5-Aminolevulinate hydro-lyase(adding 5-aminolevulinate and | 2 5-Aminolevulinate => 2 H2O + H+ + Porphobilinogen | cytosol | 4.2.1.24 | - | -
rxn00060: Porphobilinogen ammonia-lyase (polymerizing) | H2O + 4 Porphobilinogen => 4 NH3 + Hydroxymethylbilane | cytosol | 2.5.1.61, 4.3.1.8 | - | -
rxn02264: Hydroxymethylbilane hydro-lyase(cyclizing) | Hydroxymethylbilane <=> H2O + UroporphyrinogenIII | cytosol | 4.2.1.75 | - | -
rxn00224: Protoporphyrin ferro-lyase | Protoporphyrin + Fe2+ => Heme + 2 H+ | cytosol | 4.99.1.1 | - | -
rxn01629: (S)-4-Amino-5-oxopentanoate 4,5-aminomutase | 5-Aminolevulinate <=> L-Glutamate1-semialdehyde | cytosol | 5.4.3.8 | - | -
rxn06591: L-glutamate-semialdehyde: NADP+ | NADPH + H+ + L-Glutamyl-tRNA-Glu <=> NADP + L-Glutamate1-semialdehyde + tRNA-Glu | cytosol | 1.2.1.70 | - | -
rxn06937: L-Glutamate:tRNA(Glu) ligase (AMP-forming) | ATP + L-Glutamate + H+ + tRNA-Glu => PPi + AMP + L-Glutamyl-tRNA-Glu | cytosol | 6.1.1.17, 6.1.1.24 | - | -
rxn03150: alpha-ribazole 5-phosphate phosphatase | H2O + alpha-Ribazole 5'-phosphate => Phosphate + H+ + alpha-Ribazole | cytosol | 3.1.3.73 | - | -
rxn03512: Precorrin 8X 11,12-methylmutase | H+ + Precorrin 8 <=> Hydrogenobyrinate | cytosol | 5.4.1.2 | - | -
rxn06887 | 2 H2O + 2 ATP + 2 L-Glutamine + Hydrogenobyrinate <=> 2 ADP + 2 Phosphate + 2 L-Glutamate + 2 H+ + Hydrogenobyrinate diamide | cytosol | 6.3.5.9 | - | -
rxn06979 | 2 H2O + 2 ATP + 2 L-Glutamine + Cobyrinate <=> 2 ADP + 2 Phosphate + 2 L-Glutamate + 2 H+ + Cob(II)yrinate diamide | cytosol | 6.3.1.- | - | -
rxn10476: cobaltochelatase | H2O + ATP + Co2+ + Hydrogenobyrinate diamide <=> ADP + Phosphate + 2 H+ + Cob(II)yrinate diamide | cytosol | 6.6.1.2 | - | -
rxn04052: precorrin-8X methylmutase | Cobalt-precorrin 8 <=> Cobyrinate | cytosol | 5.4.1.2 | - | -
rxn07589 | CO2 + S-Adenosyl-homocysteine + Cobalt-precorrin 8 => S-Adenosyl-L-methionine + Cobalt-precorrin 7 | cytosol | 2.1.1.196 | - | -
rxn04704: coproporphyrinogen-III:S-adenosyl-L-methionine | 2 S-Adenosyl-L-methionine + CoproporphyrinogenIII <=> 2 CO2 + 2 L-Methionine + ProtoporphyrinogenIX + 2 5'-Deoxyadenosine | cytosol | 1.3.99.22 | - | -
rxn08194: cob(I)alamin adenosyltransferase | ATP + Cbl <=> Calomide + Triphosphate | cytosol | 2.5.1.17 | - | -
rxn03535: ATP:cob(I)yrinic acid-a,c-diamide Cobeta-adenosyltransferase | Triphosphate + Adenosyl cobyrinate diamide => ATP + Cob(I)yrinate diamide | cytosol | 2.5.1.17 | - | -
rxn05029: ATP:cobinamide Cobeta-adenosyltransferase | Triphosphate + Adenosyl cobinamide => ATP + Cobinamide | cytosol | 2.5.1.17 | - | -